Path2Models BMID000000142374: Propanoate metabolism
Organism: Zymomonas mobilis subsp. mobilis (strain ATCC 10988 / DSM 424 / LMG 404 / NCIMB 8938 / NRRL B-806 / ZM1)
4 reactions and 7 genes.
The model assigns no subsystems; reactions are grouped by the KEGG pathway of their KEGG reaction, so a group may be only a fragment of its pathway. Arrows are two-way because the pipeline did not curate directions.

- H(+) + malonyl-CoA(5-) + ADP + phosphate <-> acetyl-CoA(4-) + ATP + bicarbonate in the intracellular. Acetyl-CoA:carbon-dioxide ligase (ADP-forming) (EC 6.4.1.2), encoded by Zmob_0552 or Zmob_0553 or Zmob_1108 or Zmob_1123.
- formate + propionyl-CoA(4-) <-> CoA + 2-oxobutanoate in the intracellular. propanoyl-CoA:formate C-propanoyltransferase (EC 2.3.1.54), encoded by Zmob_1564.
- ADP + phosphate + succinyl-CoA(5-) <-> CoA + succinate(2-) + ATP in the intracellular. Succinate:CoA ligase (ADP-forming) (EC 6.2.1.4, 6.2.1.5), encoded by Zmob_1094 or Zmob_1637.
- H(+) + CoA + succinate(2-) + GTP <-> GDP(2-) + phosphate + succinyl-CoA(5-) in the intracellular. Succinate:CoA ligase (GDP-forming) (EC 6.2.1.4), encoded by Zmob_1094 or Zmob_1637.